One subsystem of EMBL GEMs Proteus mirabilis HI4320, a genome-scale metabolic model of Proteus mirabilis HI4320: 233 reactions and 116 genes (part 2 of 2).
The model file names no subsystems; reactions are grouped by the subsystem or pathway that their identifiers have in BiGG, VMH, KEGG or MetaCyc, so a group may be only a fragment of its pathway.

reaction | equation | compartment | EC | gene rule | PMID
Hydrogen transport diffusion (periplasm) | H2 [periplasm] <-> H2 [cytosol] | several | - | none (spontaneous) | -
3-hydroxycinnamic acid transport via proton symport, reversible (periplasm) | 3-hydroxycinnamic acid [periplasm] + H+ [periplasm] <-> 3-hydroxycinnamic acid [cytosol] + H+ [cytosol] | several | - | - | -
Hexanoate transport via proton symport, reversible (periplasm) | H+ [periplasm] + Hexanoate (n-C6:0) [periplasm] <-> H+ [cytosol] + Hexanoate (n-C6:0) [cytosol] | several | - | - | -
L-histidine reversible transport via proton symport (periplasm) | H+ [periplasm] + L-Histidine [periplasm] <-> H+ [cytosol] + L-Histidine [cytosol] | several | - | PMI_RS07785 [WP_004248300_1] | -
L-homoserineserine efflux via proton symport | L-Homoserine [cytosol] + H+ [periplasm] -> H+ [cytosol] + L-Homoserine [periplasm] | several | - | leuE [WP_004243084_1] or rhtA [WP_004244497_1] or leuE [WP_012367915_1] | -
3-(3-hydroxyphenyl)propionate transport via proton symport, reversible (periplasm) | 3-(3-hydroxy-phenyl)propionate [periplasm] + H+ [periplasm] <-> 3-(3-hydroxy-phenyl)propionate [cytosol] + H+ [cytosol] | several | - | - | -
ICITt kt | H+ [periplasm] + Isocitrate [periplasm] <-> H+ [cytosol] + Isocitrate [cytosol] | several | - | - | -
L-idonate transport via proton symport, reversible (periplasm) | H+ [periplasm] + L-Idonate [periplasm] <-> H+ [cytosol] + L-Idonate [cytosol] | several | 3.6.3 | dsdX [WP_004245014_1] | -
L-isoleucine reversible transport via proton symport (periplasm) | H+ [periplasm] + L-Isoleucine [periplasm] <-> H+ [cytosol] + L-Isoleucine [cytosol] | several | - | brnQ [WP_012367452_1] | -
Indole transport via proton symport, irreversible (periplasm) | H+ [cytosol] + Indole [cytosol] -> H+ [periplasm] + Indole [periplasm] | several | - | PMI_RS17905 [WP_004245395_1] or PMI_RS00640 [WP_004247237_1] or (PMI_RS00635 [WP_004245072_1] and PMI_RS17905 [WP_004245395_1]) or (PMI_RS00635 [WP_004245072_1] and PMI_RS17905 [WP_004245395_1] and tolC [WP_004245559_1]) or (PMI_RS17905 [WP_004245395_1] and tolC [WP_004245559_1] and PMI_RS17910 [WP_012368815_1]) | -
Na+/myo-inositol symporter (periplasm) | Myo-Inositol [periplasm] + Sodium [periplasm] -> Myo-Inositol [cytosol] + Sodium [cytosol] | several | - | PMI_RS09590 [WP_004243978_1] | -
Inosine transport in via proton symport (periplasm) | H+ [periplasm] + Inosine [periplasm] <-> H+ [cytosol] + Inosine [cytosol] | several | - | PMI_RS07650 [WP_012368036_1] | -
KDO(2)-lipid IV A transport via ABC system (periplasm) | ATP [cytosol] + H2O [cytosol] + KDO(2)-lipid IV(A) [cytosol] -> ADP [cytosol] + H+ [cytosol] + Phosphate [cytosol] + KDO(2)-lipid IV(A) [periplasm] | several | - | msbA [WP_004244589_1] or PMI_RS00600 [WP_012367481_1] | -
L-alanyl-D-glutamate transport in via proton symport (periplasm) | L-alanine-D-glutamate [periplasm] + H+ [periplasm] -> L-alanine-D-glutamate [cytosol] + H+ [cytosol] | several | - | dtpA [WP_004243443_1] or dtpB [WP_004244950_1] or PMI_RS08260 [WP_004250754_1] | -
L-alanyl-L-glutamate transport in via proton symport (periplasm) | L-alanine-L-glutamate [periplasm] + H+ [periplasm] -> L-alanine-L-glutamate [cytosol] + H+ [cytosol] | several | - | dtpA [WP_004243443_1] or dtpB [WP_004244950_1] or PMI_RS08260 [WP_004250754_1] | -
L-leucine reversible transport via proton symport (periplasm) | H+ [periplasm] + L-Leucine [periplasm] <-> H+ [cytosol] + L-Leucine [cytosol] | several | - | brnQ [WP_012367452_1] | -
Lipoate transport via proton symport (periplasm) | H+ [periplasm] + Lipoate [periplasm] -> H+ [cytosol] + Lipoate [cytosol] | several | - | - | -
L-lactate reversible transport via proton symport (periplasm) | H+ [periplasm] + L-Lactate [periplasm] <-> H+ [cytosol] + L-Lactate [cytosol] | several | - | - | -
Malate transport via proton symport (3 H) (periplasm) | 3 H+ [periplasm] + L-Malate [periplasm] -> 3 H+ [cytosol] + L-Malate [cytosol] | several | - | PMI_RS12595 [WP_004245722_1] or PMI_RS01890 [WP_026090474_1] | -
Mannose-6-phosphate transport via phosphate antiport (periplasm) | 2 Phosphate [cytosol] + D-Mannose 6-phosphate [periplasm] -> D-Mannose 6-phosphate [cytosol] + 2 Phosphate [periplasm] | several | - | - | -
2-O-alpha-mannosyl-D-glycerate transport via PEP:Pyr PTS (periplasm) | Phosphoenolpyruvate [cytosol] + 2(alpha-D-Mannosyl)-D-glycerate [periplasm] -> 2(alpha-D-Mannosyl-6-phosphate)-D-glycerate [cytosol] + Pyruvate [cytosol] | several | - | ptsH [WP_004243798_1] and ptsI [WP_004243799_1] and ptsN [WP_004245307_1] | -
D-mannose transport via PEP:Pyr PTS (periplasm) | Phosphoenolpyruvate [cytosol] + D-Mannose [periplasm] -> D-Mannose 6-phosphate [cytosol] + Pyruvate [cytosol] | several | - | - | -
Melibiose transport in via antiport (periplasm) | Melibiose [cytosol] + H+ [periplasm] -> H+ [cytosol] + Melibiose [periplasm] | several | - | PMI_RS07345 [WP_012368019_1] | -
Methanol reversible transport via diffusion (periplasm) | Methanol [periplasm] <-> Methanol [cytosol] | several | - | none (spontaneous) | -
L-methionine transport via ABC system (periplasm) | ATP [cytosol] + H2O [cytosol] + L-Methionine [periplasm] -> ADP [cytosol] + H+ [cytosol] + L-Methionine [cytosol] + Phosphate [cytosol] | several | - | (metN [WP_004245446_1] and PMI_RS11160 [WP_004245447_1]) or (metN [WP_004245446_1] and PMI_RS11160 [WP_004245447_1] and PMI_RS11165 [WP_004248707_1]) | -
L-methionine S-oxide transport via ABC system (periplasm) | ATP [cytosol] + H2O [cytosol] + L-Methionine Sulfoxide [periplasm] -> ADP [cytosol] + H+ [cytosol] + L-Methionine Sulfoxide [cytosol] + Phosphate [cytosol] | several | - | - | -
Manganese (Mn+2) transport in via proton symport (periplasm) | H+ [periplasm] + Mn2+ [periplasm] -> H+ [cytosol] + Mn2+ [cytosol] | several | - | - | -
Nicotinic acid uptake (periplasm) | Nicotinate [periplasm] -> Nicotinate [cytosol] | several | - | - | -
NMN permease (periplasm) | NMN [periplasm] -> NMN [cytosol] | several | - | pnuC [WP_004244441_1] | -
Oxaloacetate transport via proton symport 2 H  periplasm | 2 H+ [periplasm] + Oxaloacetate [periplasm] -> 2 H+ [cytosol] + Oxaloacetate [cytosol] | several | - | rhtA [WP_004244497_1] | -
Phosphatidate transport via ABC system (n-C12:0, periplasm) | ATP [cytosol] + H2O [cytosol] + 1,2-didodecanoyl-sn-glycerol 3-phosphate [cytosol] -> ADP [cytosol] + H+ [cytosol] + Phosphate [cytosol] + 1,2-didodecanoyl-sn-glycerol 3-phosphate [periplasm] | several | - | msbA [WP_004244589_1] or PMI_RS00600 [WP_012367481_1] | -
Phosphatidate transport via ABC system (n-C14:0, periplasm) | ATP [cytosol] + H2O [cytosol] + 1,2-ditetradecanoyl-sn-glycerol 3-phosphate [cytosol] -> ADP [cytosol] + H+ [cytosol] + Phosphate [cytosol] + 1,2-ditetradecanoyl-sn-glycerol 3-phosphate [periplasm] | several | - | msbA [WP_004244589_1] or PMI_RS00600 [WP_012367481_1] | -
Phosphatidate transport via ABC system (n-C14:1, periplasm) | ATP [cytosol] + H2O [cytosol] + 1,2-ditetradec-7-enoyl-sn-glycerol 3-phosphate [cytosol] -> ADP [cytosol] + H+ [cytosol] + Phosphate [cytosol] + 1,2-ditetradec-7-enoyl-sn-glycerol 3-phosphate [periplasm] | several | - | msbA [WP_004244589_1] or PMI_RS00600 [WP_012367481_1] | -
Phosphatidate transport via ABC system (n-C16:0, periplasm) | ATP [cytosol] + H2O [cytosol] + 1,2-dihexadecanoyl-sn-glycerol 3-phosphate [cytosol] -> ADP [cytosol] + H+ [cytosol] + Phosphate [cytosol] + 1,2-dihexadecanoyl-sn-glycerol 3-phosphate [periplasm] | several | - | msbA [WP_004244589_1] or PMI_RS00600 [WP_012367481_1] | -
Phosphatidate transport via ABC system (n-C16:1, periplasm) | ATP [cytosol] + H2O [cytosol] + 1,2-dihexadec-9-enoyl-sn-glycerol 3-phosphate [cytosol] -> ADP [cytosol] + H+ [cytosol] + Phosphate [cytosol] + 1,2-dihexadec-9-enoyl-sn-glycerol 3-phosphate [periplasm] | several | - | msbA [WP_004244589_1] or PMI_RS00600 [WP_012367481_1] | -
Phosphatidate transport via ABC system (n-C18:0, periplasm) | ATP [cytosol] + H2O [cytosol] + 1,2-dioctadecanoyl-sn-glycerol 3-phosphate [cytosol] -> ADP [cytosol] + H+ [cytosol] + Phosphate [cytosol] + 1,2-dioctadecanoyl-sn-glycerol 3-phosphate [periplasm] | several | - | msbA [WP_004244589_1] or PMI_RS00600 [WP_012367481_1] | -
Phosphatidate transport via ABC system (n-C18:1, periplasm) | ATP [cytosol] + H2O [cytosol] + 1,2-dioctadec-11-enoyl-sn-glycerol 3-phosphate [cytosol] -> ADP [cytosol] + H+ [cytosol] + Phosphate [cytosol] + 1,2-dioctadec-11-enoyl-sn-glycerol 3-phosphate [periplasm] | several | - | msbA [WP_004244589_1] or PMI_RS00600 [WP_012367481_1] | -
Phenylacetic acid transport via sodium symport MSF | Sodium [periplasm] + Phenylacetic acid [periplasm] <-> Sodium [cytosol] + Phenylacetic acid [cytosol] | several | - | - | -
Phosphatidylethanolamine transport via ABC system (n-C12:0, periplasm) | ATP [cytosol] + H2O [cytosol] + Phosphatidylethanolamine (didodecanoyl, n-C12:0) [cytosol] -> ADP [cytosol] + H+ [cytosol] + Phosphate [cytosol] + Phosphatidylethanolamine (didodecanoyl, n-C12:0) [periplasm] | several | - | msbA [WP_004244589_1] or PMI_RS00600 [WP_012367481_1] | -
Phosphatidylethanolamine transport via ABC system (n-C14:0, periplasm) | ATP [cytosol] + H2O [cytosol] + Phosphatidylethanolamine (ditetradecanoyl, n-C14:0) [cytosol] -> ADP [cytosol] + H+ [cytosol] + Phosphate [cytosol] + Phosphatidylethanolamine (ditetradecanoyl, n-C14:0) [periplasm] | several | - | msbA [WP_004244589_1] or PMI_RS00600 [WP_012367481_1] | -
Phosphatidylethanolamine transport via ABC system (n-C14:1, periplasm) | ATP [cytosol] + H2O [cytosol] + Phosphatidylethanolamine (ditetradec-7-enoyl, n-C14:1) [cytosol] -> ADP [cytosol] + H+ [cytosol] + Phosphate [cytosol] + Phosphatidylethanolamine (ditetradec-7-enoyl, n-C14:1) [periplasm] | several | - | msbA [WP_004244589_1] or PMI_RS00600 [WP_012367481_1] | -
Phosphatidylethanolamine transport via ABC system (n-C16:0, periplasm) | ATP [cytosol] + H2O [cytosol] + Phosphatidylethanolamine (dihexadecanoyl, n-C16:0) [cytosol] -> ADP [cytosol] + H+ [cytosol] + Phosphate [cytosol] + Phosphatidylethanolamine (dihexadecanoyl, n-C16:0) [periplasm] | several | - | msbA [WP_004244589_1] or PMI_RS00600 [WP_012367481_1] | -
Phosphatidylethanolamine transport via ABC system (n-C16:1, periplasm) | ATP [cytosol] + H2O [cytosol] + Phosphatidylethanolamine (dihexadec-9enoyl, n-C16:1) [cytosol] -> ADP [cytosol] + H+ [cytosol] + Phosphate [cytosol] + Phosphatidylethanolamine (dihexadec-9enoyl, n-C16:1) [periplasm] | several | - | msbA [WP_004244589_1] or PMI_RS00600 [WP_012367481_1] | -
Phosphatidylethanolamine transport via ABC system (n-C18:0, periplasm) | ATP [cytosol] + H2O [cytosol] + Phosphatidylethanolamine (dioctadecanoyl, n-C18:0) [cytosol] -> ADP [cytosol] + H+ [cytosol] + Phosphate [cytosol] + Phosphatidylethanolamine (dioctadecanoyl, n-C18:0) [periplasm] | several | - | msbA [WP_004244589_1] or PMI_RS00600 [WP_012367481_1] | -
Phosphatidylethanolamine transport via ABC system (n-C18:1, periplasm) | ATP [cytosol] + H2O [cytosol] + Phosphatidylethanolamine (dioctadec-11-enoyl, n-C18:1) [cytosol] -> ADP [cytosol] + H+ [cytosol] + Phosphate [cytosol] + Phosphatidylethanolamine (dioctadec-11-enoyl, n-C18:1) [periplasm] | several | - | msbA [WP_004244589_1] or PMI_RS00600 [WP_012367481_1] | -
Phosphatidylglycerol transport via ABC system (n-C12:0, periplasm) | ATP [cytosol] + H2O [cytosol] + Phosphatidylglycerol (didodecanoyl, n-C12:0) [cytosol] -> ADP [cytosol] + H+ [cytosol] + Phosphate [cytosol] + Phosphatidylglycerol (didodecanoyl, n-C12:0) [periplasm] | several | - | msbA [WP_004244589_1] or PMI_RS00600 [WP_012367481_1] | -
Phosphatidylglycerol transport via ABC system (n-C14:0, periplasm) | ATP [cytosol] + H2O [cytosol] + Phosphatidylglycerol (ditetradecanoyl, n-C14:0) [cytosol] -> ADP [cytosol] + H+ [cytosol] + Phosphate [cytosol] + Phosphatidylglycerol (ditetradecanoyl, n-C14:0) [periplasm] | several | - | msbA [WP_004244589_1] or PMI_RS00600 [WP_012367481_1] | -
Phosphatidylglycerol transport via ABC system (n-C14:1, periplasm) | ATP [cytosol] + H2O [cytosol] + Phosphatidylglycerol (ditetradec-7-enoyl, n-C14:1) [cytosol] -> ADP [cytosol] + H+ [cytosol] + Phosphate [cytosol] + Phosphatidylglycerol (ditetradec-7-enoyl, n-C14:1) [periplasm] | several | - | msbA [WP_004244589_1] or PMI_RS00600 [WP_012367481_1] | -
Phosphatidylglycerol transport via ABC system (n-C16:0, periplasm) | ATP [cytosol] + H2O [cytosol] + Phosphatidylglycerol (dihexadecanoyl, n-C16:0) [cytosol] -> ADP [cytosol] + H+ [cytosol] + Phosphate [cytosol] + Phosphatidylglycerol (dihexadecanoyl, n-C16:0) [periplasm] | several | - | msbA [WP_004244589_1] or PMI_RS00600 [WP_012367481_1] | -
Phosphatidylglycerol transport via ABC system (n-C16:1, periplasm) | ATP [cytosol] + H2O [cytosol] + Phosphatidylglycerol (dihexadec-9-enoyl, n-C16:1) [cytosol] -> ADP [cytosol] + H+ [cytosol] + Phosphate [cytosol] + Phosphatidylglycerol (dihexadec-9-enoyl, n-C16:1) [periplasm] | several | - | msbA [WP_004244589_1] or PMI_RS00600 [WP_012367481_1] | -
Phosphatidylglycerol transport via ABC system (n-C18:0, periplasm) | ATP [cytosol] + H2O [cytosol] + Phosphatidylglycerol (dioctadecanoyl, n-C18:0) [cytosol] -> ADP [cytosol] + H+ [cytosol] + Phosphate [cytosol] + Phosphatidylglycerol (dioctadecanoyl, n-C18:0) [periplasm] | several | - | msbA [WP_004244589_1] or PMI_RS00600 [WP_012367481_1] | -
Phosphatidylglycerol transport via ABC system (n-C18:1, periplasm) | ATP [cytosol] + H2O [cytosol] + Phosphatidylglycerol (dioctadec-11-enoyl, n-C18:1) [cytosol] -> ADP [cytosol] + H+ [cytosol] + Phosphate [cytosol] + Phosphatidylglycerol (dioctadec-11-enoyl, n-C18:1) [periplasm] | several | - | msbA [WP_004244589_1] or PMI_RS00600 [WP_012367481_1] | -
Phosphatidylglycerophosphate transport via ABC system (n-C12:0, periplasm) | ATP [cytosol] + H2O [cytosol] + Phosphatidylglycerophosphate (didodecanoyl, n-C12:0) [cytosol] -> ADP [cytosol] + H+ [cytosol] + Phosphate [cytosol] + Phosphatidylglycerophosphate (didodecanoyl, n-C12:0) [periplasm] | several | - | msbA [WP_004244589_1] or PMI_RS00600 [WP_012367481_1] | -
Phosphatidylglycerophosphate transport via ABC system (n-C14:0, periplasm) | ATP [cytosol] + H2O [cytosol] + Phosphatidylglycerophosphate (ditetradecanoyl, n-C14:0) [cytosol] -> ADP [cytosol] + H+ [cytosol] + Phosphate [cytosol] + Phosphatidylglycerophosphate (ditetradecanoyl, n-C14:0) [periplasm] | several | - | msbA [WP_004244589_1] or PMI_RS00600 [WP_012367481_1] | -
Phosphatidylglycerophosphate transport via ABC system (n-C14:1, periplasm) | ATP [cytosol] + H2O [cytosol] + Phosphatidylglycerophosphate (ditetradec-7-enoyl, n-C14:1) [cytosol] -> ADP [cytosol] + H+ [cytosol] + Phosphate [cytosol] + Phosphatidylglycerophosphate (ditetradec-7-enoyl, n-C14:1) [periplasm] | several | - | msbA [WP_004244589_1] or PMI_RS00600 [WP_012367481_1] | -
Phosphatidylglycerophosphate transport via ABC system (n-C16:0, periplasm) | ATP [cytosol] + H2O [cytosol] + Phosphatidylglycerophosphate (dihexadecanoyl, n-C16:0) [cytosol] -> ADP [cytosol] + H+ [cytosol] + Phosphate [cytosol] + Phosphatidylglycerophosphate (dihexadecanoyl, n-C16:0) [periplasm] | several | - | msbA [WP_004244589_1] or PMI_RS00600 [WP_012367481_1] | -
Phosphatidylglycerophosphate transport via ABC system (n-C16:1, periplasm) | ATP [cytosol] + H2O [cytosol] + Phosphatidylglycerophosphate (dihexadec-9-enoyl, n-C16:1) [cytosol] -> ADP [cytosol] + H+ [cytosol] + Phosphate [cytosol] + Phosphatidylglycerophosphate (dihexadec-9-enoyl, n-C16:1) [periplasm] | several | - | msbA [WP_004244589_1] or PMI_RS00600 [WP_012367481_1] | -
Phosphatidylglycerophosphate transport via ABC system (n-C18:0, periplasm) | ATP [cytosol] + H2O [cytosol] + Phosphatidylglycerophosphate (dioctadecanoyl, n-C18:0) [cytosol] -> ADP [cytosol] + H+ [cytosol] + Phosphate [cytosol] + Phosphatidylglycerophosphate (dioctadecanoyl, n-C18:0) [periplasm] | several | - | msbA [WP_004244589_1] or PMI_RS00600 [WP_012367481_1] | -
Phosphatidylglycerophosphate transport via ABC system (n-C18:1, periplasm) | ATP [cytosol] + H2O [cytosol] + Phosphatidylglycerophosphate (dioctadec-11-enoyl, n-C18:1) [cytosol] -> ADP [cytosol] + H+ [cytosol] + Phosphate [cytosol] + Phosphatidylglycerophosphate (dioctadec-11-enoyl, n-C18:1) [periplasm] | several | - | msbA [WP_004244589_1] or PMI_RS00600 [WP_012367481_1] | -
L-phenylalanine reversible transport via proton symport (periplasm) | H+ [periplasm] + L-Phenylalanine [periplasm] <-> H+ [cytosol] + L-Phenylalanine [cytosol] | several | - | yddG [WP_004245877_1] or PMI_RS07785 [WP_004248300_1] | -
Pantothenate sodium symporter (periplasm) | Sodium [periplasm] + (R)-Pantothenate [periplasm] -> Sodium [cytosol] + (R)-Pantothenate [cytosol] | several | - | panF [WP_004245338_1] | -
Na+/Propionate symporter (periplasm) | Sodium [periplasm] + Propionate (n-C3:0) [periplasm] -> Sodium [cytosol] + Propionate (n-C3:0) [cytosol] | several | - | putP [WP_004243490_1] | -
3-phenylpropionate transport via proton symport, reversible (periplasm) | H+ [periplasm] + Phenylpropanoate [periplasm] <-> H+ [cytosol] + Phenylpropanoate [cytosol] | several | - | WP_017627964.1 | -
L-proline transport via ABC system (periplasm) | ATP [cytosol] + H2O [cytosol] + L-Proline [periplasm] -> ADP [cytosol] + H+ [cytosol] + Phosphate [cytosol] + L-Proline [cytosol] | several | - | proV [WP_004246075_1] and proX [WP_004247424_1] and proW [WP_004252252_1] | -
L-proline reversible transport via proton symport (periplasm) | H+ [periplasm] + L-Proline [periplasm] <-> H+ [cytosol] + L-Proline [cytosol] | several | - | proP [WP_004246398_1] or PMI_RS11100 [WP_004248701_1] or PMI_RS07710 [WP_012368038_1] | -
L-Prolinylglycine (Pro-Gly) transport via ABC system (periplasm) | ATP [cytosol] + H2O [cytosol] + L-Prolinylglycine [periplasm] -> ADP [cytosol] + H+ [cytosol] + Phosphate [cytosol] + L-Prolinylglycine [cytosol] | several | - | dppB [WP_004246841_1] and dppA [WP_004249098_1] and dppC [WP_004249100_1] and dppF [WP_004249101_1] and dppD [WP_012368521_1] | -
Na+/Proline-L symporter (periplasm) | Sodium [periplasm] + L-Proline [periplasm] -> Sodium [cytosol] + L-Proline [cytosol] | several | - | putP [WP_004243490_1] | -
Putrescine transport via ABC system (periplasm) | ATP [cytosol] + H2O [cytosol] + Putrescine [periplasm] -> ADP [cytosol] + H+ [cytosol] + Phosphate [cytosol] + Putrescine [cytosol] | several | 3.6.3.31 | PMI_RS07480 [WP_012368025_1] or (potD [WP_004245887_1] and potC [WP_004245888_1] and potA [WP_004245891_1] and potB [WP_004250112_1]) | -
Putrescine/ornithine antiporter (periplasm) | Ornithine [cytosol] + Putrescine [periplasm] <-> Putrescine [cytosol] + Ornithine [periplasm] | several | - | potE [WP_004247370_1] | -
Arginine/ornithine antiporter (periplasm) | Ornithine [cytosol] + L-Arginine [periplasm] <-> L-Arginine [cytosol] + Ornithine [periplasm] | several | - | PMI_RS05780 [WP_012367898_1] | -
L-arginine transport out via proton antiport (cytoplasm to periplasm) | L-Arginine [cytosol] + H+ [periplasm] -> H+ [cytosol] + L-Arginine [periplasm] | several | - | argO [WP_004244063_1] | -
L-arginine transport via ABC system (periplasm) | ATP [cytosol] + H2O [cytosol] + L-Arginine [periplasm] -> ADP [cytosol] + L-Arginine [cytosol] + H+ [cytosol] + Phosphate [cytosol] | several | 3.6.3.21 | artQ [WP_004244549_1] and artJ [WP_004244550_1] and artM [WP_012367697_1] and artP [WP_012367698_1] | -
Putrescine transport in via proton symport | H+ [periplasm] + Putrescine [periplasm] -> H+ [cytosol] + Putrescine [cytosol] | several | - | PMI_RS04140 [WP_004247065_1] or potE [WP_004247370_1] | -
Pyridoxamine import | Pyridoxamine [periplasm] -> Pyridoxamine [cytosol] | several | - | - | -
D-ribose transport via ABC system (periplasm) | ATP [cytosol] + H2O [cytosol] + D-Ribose [periplasm] -> ADP [cytosol] + H+ [cytosol] + Phosphate [cytosol] + D-Ribose [cytosol] | several | 3.6.3.17 | rbsD [WP_004245122_1] and rbsC [WP_004245124_1] and rbsB [WP_004247214_1] and rbsA [WP_012367472_1] | -
Salmochelin S4 transport via ABC system periplasm | ATP [cytosol] + H2O [cytosol] + Salmochelin-S4 [cytosol] -> ADP [cytosol] + H+ [cytosol] + Phosphate [cytosol] + Salmochelin-S4 [periplasm] | several | - | - | -
L-serine reversible transport via proton symport (periplasm) | H+ [periplasm] + L-Serine [periplasm] <-> H+ [cytosol] + L-Serine [cytosol] | several | - | PMI_RS03305 [WP_004244537_1] or PMI_RS13530 [WP_004249166_1] | -
L-serine via sodium symport (periplasm) | Sodium [periplasm] + L-Serine [periplasm] -> Sodium [cytosol] + L-Serine [cytosol] | several | - | sstT [WP_012368852_1] | -
Shikimate transport in via proton symport (periplasm) | H+ [periplasm] + Shikimate [periplasm] -> H+ [cytosol] + Shikimate [cytosol] | several | - | - | -
D-tartrate transport via proton symport (3 H) (periplasm) | 3 H+ [periplasm] + D-tartrate [periplasm] -> 3 H+ [cytosol] + D-tartrate [cytosol] | several | - | PMI_RS01890 [WP_026090474_1] | -
Taurine transport via ABC system (periplasm) | ATP [cytosol] + H2O [cytosol] + Taurine [periplasm] -> ADP [cytosol] + H+ [cytosol] + Phosphate [cytosol] + Taurine [cytosol] | several | 3.6.3.36 | - | -
Thiamine transport via ABC system (periplasm) | ATP [cytosol] + H2O [cytosol] + Thiamin [periplasm] -> ADP [cytosol] + H+ [cytosol] + Phosphate [cytosol] + Thiamin [cytosol] | several | - | thiP [WP_004245526_1] and thiQ [WP_004245527_1] and WP_086935863.1 | -
Thymidine transport in via proton symport (periplasm) | H+ [periplasm] + Thymidine [periplasm] <-> H+ [cytosol] + Thymidine [cytosol] | several | - | PMI_RS08990 [WP_004248418_1] or PMI_RS07650 [WP_012368036_1] | -
Thymine transport out via proton antiport (periplasm) | Thymine [cytosol] + H+ [periplasm] -> H+ [cytosol] + Thymine [periplasm] | several | - | - | -
Trehalose transport via PEP:Pyr PTS (periplasm) | Phosphoenolpyruvate [cytosol] + Trehalose [periplasm] -> Pyruvate [cytosol] + Alpha,alpha'-Trehalose 6-phosphate [cytosol] | several | 2.7.1.69 | (ptsH [WP_004243798_1] and crr [WP_004243800_1] and treB [WP_004247346_1]) or (ptsH [WP_004243798_1] and ptsI [WP_004243799_1] and crr [WP_004243800_1] and treB [WP_004247346_1]) | -
L-tryptophan reversible transport via proton symport (periplasm) | H+ [periplasm] + L-Tryptophan [periplasm] <-> H+ [cytosol] + L-Tryptophan [cytosol] | several | - | yddG [WP_004245877_1] or mtr [WP_004247056_1] or PMI_RS07785 [WP_004248300_1] | -
L-tyrosine reversible transport via proton symport (periplasm) | H+ [periplasm] + L-Tyrosine [periplasm] <-> H+ [cytosol] + L-Tyrosine [cytosol] | several | - | yddG [WP_004245877_1] or PMI_RS07785 [WP_004248300_1] or tyrP [WP_012368096_1] | -
Uracil transport in via proton symport (periplasm) | H+ [periplasm] + Uracil [periplasm] -> H+ [cytosol] + Uracil [cytosol] | several | - | uraA [WP_004243429_1] | -
Urea transport via facilitate diffusion (periplasm) | Urea [periplasm] <-> Urea [cytosol] | several | - | PMI_RS15880 [WP_004246421_1] | -
Uridine transport in via proton symport (periplasm) | H+ [periplasm] + Uridine [periplasm] <-> H+ [cytosol] + Uridine [cytosol] | several | - | PMI_RS08990 [WP_004248418_1] or PMI_RS07650 [WP_012368036_1] | -
L-valine reversible transport via proton symport (periplasm) | H+ [periplasm] + L-Valine [periplasm] <-> H+ [cytosol] + L-Valine [cytosol] | several | - | brnQ [WP_012367452_1] | -
Xanthine transport in via proton symport (periplasm) | H+ [periplasm] + Xanthine [periplasm] -> H+ [cytosol] + Xanthine [cytosol] | several | - | PMI_RS14175 [WP_012368529_1] | -
Xanthosine transport via proton symport (periplasm) | H+ [periplasm] + Xanthosine [periplasm] <-> H+ [cytosol] + Xanthosine [cytosol] | several | - | PMI_RS07650 [WP_012368036_1] | -
D-xylose transport in via proton symport (periplasm) | H+ [periplasm] + D-Xylose [periplasm] -> H+ [cytosol] + D-Xylose [cytosol] | several | - | - | -
D-carnitine transport via ABC system (periplasm) | ATP [cytosol] + H2O [cytosol] + D-Carnitine [periplasm] -> ADP [cytosol] + D-Carnitine [cytosol] + H+ [cytosol] + Phosphate [cytosol] | several | - | proV [WP_004246075_1] and proX [WP_004247424_1] and proW [WP_004252252_1] | -
D-carnitine outward transport (H+ antiport) | D-Carnitine [periplasm] + H+ [periplasm] <-> D-Carnitine [cytosol] + H+ [cytosol] | several | - | proP [WP_004246398_1] or PMI_RS07710 [WP_012368038_1] | -
L-carnitine/D-carnitine antiporter (periplasm) | D-Carnitine [cytosol] + L-Carnitine [periplasm] -> L-Carnitine [cytosol] + D-Carnitine [periplasm] | several | - | caiT [WP_012368453_1] | -
D-arabinose transport via proton symport (periplasm) | H+ [periplasm] + D Arabinose [periplasm] -> H+ [cytosol] + D Arabinose [cytosol] | several | - | PMI_RS17260 [WP_004246185_1] | -
D-arabinose transport via proton antiport (periplasm) | H+ [periplasm] + D Arabinose [cytosol] -> H+ [cytosol] + D Arabinose [periplasm] | several | - | cra [WP_004244128_1] or PMI_RS07345 [WP_012368019_1] | -
Formate transport via proton symport (uptake only, periplasm) | Formate [periplasm] + H+ [periplasm] -> Formate [cytosol] + H+ [cytosol] | several | - | focA [WP_004244577_1] | -
Formate transport via diffusion (cytoplasm to periplasm) | Formate [cytosol] -> Formate [periplasm] | several | - | focA [WP_004244577_1] | -
Lactose transport via proton aniport (periplasm) | Lactose [cytosol] + H+ [periplasm] -> H+ [cytosol] + Lactose [periplasm] | several | - | PMI_RS07345 [WP_012368019_1] | -
Lactose transport via proton symport (periplasm) | H+ [periplasm] + Lactose [periplasm] <-> H+ [cytosol] + Lactose [cytosol] | several | - | PMI_RS04170 [WP_004251857_1] | -
L-lysine transport in via proton symport (periplasm) | H+ [periplasm] + L-Lysine [periplasm] -> H+ [cytosol] + L-Lysine [cytosol] | several | - | PMI_RS04130 [WP_004247812_1] | -
L-lysine transport out via proton antiport (cytoplasm to periplasm) | L-Lysine [cytosol] + H+ [periplasm] -> H+ [cytosol] + L-Lysine [periplasm] | several | - | argO [WP_004244063_1] or PMI_RS06930 [WP_012367990_1] | -
Spermidine transport via ABC system (periplasm) | ATP [cytosol] + H2O [cytosol] + Spermidine [periplasm] -> ADP [cytosol] + H+ [cytosol] + Phosphate [cytosol] + Spermidine [cytosol] | several | 3.6.3.31 | potD [WP_004245887_1] and potC [WP_004245888_1] and potA [WP_004245891_1] and potB [WP_004250112_1] | -
Spermidine transport out via proton antiport (periplasm) | Spermidine [cytosol] + H+ [periplasm] -> H+ [cytosol] + Spermidine [periplasm] | several | - | mdtI [WP_004247986_1] and mdtJ [WP_012367881_1] | -
L-threonine efflux transport via proton antiport (periplasm) | L-Threonine [cytosol] + H+ [periplasm] -> H+ [cytosol] + L-Threonine [periplasm] | several | - | rhtA [WP_004244497_1] | -
L-threonine  via sodium symport (periplasm) | Sodium [periplasm] + L-Threonine [periplasm] -> Sodium [cytosol] + L-Threonine [cytosol] | several | - | sstT [WP_012368852_1] | -

Subsystem: Transport, Inner Membrane